Arnold2014_fum2_Cold_Loopless_tpt2 (HAHerrmann/FluxSamplingCol0Fum2): transport
Organism: Arabidopsis thaliana
123 reactions.

1. SO4 diffusion
   Sulfate [cytosol] → Sulfate [chloroplast] Closed in the default model.

2. NO2 transporter
   Nitrite [cytosol] → Nitrite [chloroplast]

3. Nucleotide transporter
   Orthophosphate [chloroplast] + ATP [cytosol] + ADP [chloroplast] → ADP [cytosol] + ATP [chloroplast] + Orthophosphate [cytosol]

4. ADP/ATP carrier
   ATP [mitochondrion] + ADP [cytosol] + Orthophosphate [cytosol] → ADP [mitochondrion] + Orthophosphate [mitochondrion] + ATP [cytosol]

5. Brittle1 protein transporter
   Adenosine 5-phosphate [chloroplast] → Adenosine 5-phosphate [cytosol] Closed in the default model.

6. NAD transporter
   Adenosine 5-phosphate [chloroplast] + NAD+ [cytosol] ⇌ NAD+ [chloroplast] + Adenosine 5-phosphate [cytosol]

7. Brittle1 protein transporter
   ADP [chloroplast] → ADP [cytosol] Closed in the default model.

8. Brittle1 protein transporter
   ATP [chloroplast] → ATP [cytosol]

9. NAD transporter
   NAD+ [cytosol] + ADP [chloroplast] ⇌ ADP [cytosol] + NAD+ [chloroplast]

10. TP/Pi translocator
   Orthophosphate [cytosol] + 3-Phosphoglycerate [chloroplast] → 3-Phosphoglycerate [cytosol] + Orthophosphate [chloroplast]

11. TP/Pi translocator
   Dihydroxyacetone phosphate [chloroplast] + Orthophosphate [cytosol] → Orthophosphate [chloroplast] + Dihydroxyacetone phosphate [cytosol] Closed in the default model.

12. PEP/Pi translocator
   Orthophosphate [chloroplast] + Phosphoenolpyruvate [cytosol] → Phosphoenolpyruvate [chloroplast] + Orthophosphate [cytosol] Closed in the default model.

13. GCA/GCEA shuffle
   Glycolate [chloroplast] → Glycolate [cytosol] Closed in the default model.

14. GCA diffusion
   Glycolate [cytosol] → Glycolate [peroxisome] Closed in the default model.

15. GCA/GCEA shuffle
   Glycerate [cytosol] → Glycerate [chloroplast] Closed in the default model.

16. G6P exporter
   Glucose 6-phosphate [cytosol] + Orthophosphate [chloroplast] ⇌ Glucose 6-phosphate [chloroplast] + Orthophosphate [cytosol]

17. Glc transporter
   Glucose [chloroplast] → Glucose [cytosol] Closed in the default model.

18. Mas exporter
   Maltose [chloroplast] → Maltose [cytosol] Closed in the default model.

19. Polyol transporter 5
   Ribose [cytosol] → Ribose [chloroplast]

20. Dicarboxylate carrier
   Orthophosphate [mitochondrion] + Succinate [cytosol] → Orthophosphate [cytosol] + Succinate [mitochondrion] Closed in the default model.

21. Di-/ri-carboxylate carrier
   Citrate [mitochondrion] + Succinate [cytosol] ⇌ Citrate [cytosol] + Succinate [mitochondrion]

22. Di-/ri-carboxylate carrier
   Citrate [mitochondrion] + Oxaloacetate [cytosol] ⇌ Oxaloacetate [mitochondrion] + Citrate [cytosol]

23. Di-/ri-carboxylate carrier
   Isocitrate [mitochondrion] + Oxaloacetate [cytosol] ⇌ Oxaloacetate [mitochondrion] + Isocitrate [cytosol]

24. Di-/ri-carboxylate carrier
   cis-Aconitate [mitochondrion] + Oxaloacetate [cytosol] ⇌ Oxaloacetate [mitochondrion] + cis-Aconitate [cytosol]

25. Di-/ri-carboxylate carrier
   Isocitrate [mitochondrion] + Malate [cytosol] ⇌ Malate [mitochondrion] + Isocitrate [cytosol]

26. Di-/ri-carboxylate carrier
   Citrate [mitochondrion] + alpha-Ketoglutarate, 2-Oxoglutarate [cytosol] → Citrate [cytosol] + alpha-Ketoglutarate, 2-Oxoglutarate [mitochondrion] Closed in the default model.

27. Di-/ri-carboxylate carrier
   alpha-Ketoglutarate, 2-Oxoglutarate [cytosol] + Isocitrate [mitochondrion] → Isocitrate [cytosol] + alpha-Ketoglutarate, 2-Oxoglutarate [mitochondrion] Closed in the default model.

28. Di-/ri-carboxylate carrier
   alpha-Ketoglutarate, 2-Oxoglutarate [cytosol] + cis-Aconitate [mitochondrion] → alpha-Ketoglutarate, 2-Oxoglutarate [mitochondrion] + cis-Aconitate [cytosol] Closed in the default model.

29. Di-/ri-carboxylate carrier
   Succinate [cytosol] + Isocitrate [mitochondrion] → Succinate [mitochondrion] + Isocitrate [cytosol] Closed in the default model.

30. Di-/ri-carboxylate carrier
   Succinate [cytosol] + cis-Aconitate [mitochondrion] → Succinate [mitochondrion] + cis-Aconitate [cytosol] Closed in the default model.

31. SCA/Fum carrier
   Fumarate [mitochondrion] + Succinate [cytosol] → Succinate [mitochondrion] + Fumarate [cytosol] Closed in the default model.

32. B0,+-type amino acid transporter 1
   GABA, 4-Aminobutyrate [cytosol] → GABA, 4-Aminobutyrate [mitochondrion] Closed in the default model.

33. Pro uniporter
   Proline [cytosol] → Proline [mitochondrion]

34. P5C exporter
   1-Pyrroline-5-carboxylate [chloroplast] → 1-Pyrroline-5-carboxylate [cytosol] Closed in the default model.

35. P5C exporter
   1-Pyrroline-5-carboxylate [mitochondrion] → 1-Pyrroline-5-carboxylate [cytosol]

36. Fum exporter
   Fumarate [chloroplast] → Fumarate [cytosol] Closed in the default model.

37. H-Cys exporter
   Homocysteine [chloroplast] → Homocysteine [cytosol] Closed in the default model.

38. orO exporter
   Orotate [mitochondrion] → Orotate [cytosol] Closed in the default model.

39. DHO shuffle
   Dihydroorotate [chloroplast] → Dihydroorotate [cytosol] Closed in the default model.

40. DHO shuffle
   Dihydroorotate [cytosol] → Dihydroorotate [mitochondrion] Closed in the default model.

41. O2 diffusion
   O2, oxygen [cytosol] ⇌ O2, oxygen [chloroplast]

42. O2 diffusion
   O2, oxygen [cytosol] ⇌ O2, oxygen [mitochondrion]

43. O2 diffusion
   O2, oxygen [cytosol] → O2, oxygen [peroxisome] Closed in the default model.

44. CO2 diffusion
   CO2, carbon dioxide [cytosol] ⇌ CO2, carbon dioxide [chloroplast]

45. CO2 diffusion
   CO2, carbon dioxide [cytosol] ⇌ CO2, carbon dioxide [mitochondrion]

46. H2O diffusion
   H2O, water [cytosol] ⇌ H2O, water [chloroplast]

47. H2O diffusion
   H2O, water [cytosol] ⇌ H2O, water [mitochondrion]

48. H2O diffusion
   H2O, water [cytosol] → H2O, water [peroxisome] Closed in the default model.

49. Proton diffusion
   H+, proton [cytosol] → H+, proton [peroxisome] Closed in the default model.

50. NH4 diffusion
   Ammonia [cytosol] ⇌ Ammonia [chloroplast]

51. NH4 diffusion
   Ammonia [cytosol] ⇌ Ammonia [mitochondrion]

52. H2S diffusion
   Hydrogen sulfide [cytosol] → Hydrogen sulfide [chloroplast] Closed in the default model.

53. H2S diffusion
   Hydrogen sulfide [cytosol] → Hydrogen sulfide [mitochondrion] Closed in the default model.

54. AC diffusion
   Acetate [cytosol] ⇌ Acetate [chloroplast]

55. AC diffusion
   Acetate [cytosol] → Acetate [mitochondrion] Closed in the default model.

56. Pyr diffusion
   Pyruvate [cytosol] ⇌ Pyruvate [chloroplast]

57. Pyr diffusion
   Pyruvate [cytosol] → Pyruvate [mitochondrion] Closed in the default model.

58. Pyr diffusion
   Pyruvate [cytosol] ⇌ Pyruvate [peroxisome]

59. GCEA diffusion
   Glycerate [cytosol] → Glycerate [peroxisome] Closed in the default model.

60. OAA diffusion
   Oxaloacetate [cytosol] ⇌ Oxaloacetate [peroxisome]

61. KG diffusion
   alpha-Ketoglutarate, 2-Oxoglutarate [cytosol] → alpha-Ketoglutarate, 2-Oxoglutarate [peroxisome] Closed in the default model.

62. Asn diffusion
   Asparagine [cytosol] → Asparagine [peroxisome] + H+, proton [peroxisome] Closed in the default model.

63. Asp diffusion
   Aspartate [cytosol] ⇌ Aspartate [peroxisome]

64. Cys diffusion
   Cysteine [cytosol] → Cysteine [peroxisome] Closed in the default model.

65. Gln diffusion
   Glutamine [cytosol] → H+, proton [peroxisome] + Glutamine [peroxisome] Closed in the default model.

66. Gly diffusion
   Glycine [cytosol] → Glycine [peroxisome] Closed in the default model.

67. Met diffusion
   Methionine [cytosol] → Methionine [peroxisome] Closed in the default model.

68. Pro diffusion
   Proline [cytosol] → Proline [peroxisome] Closed in the default model.

69. Ala exporter
   Alanine [chloroplast] → Alanine [cytosol]

70. B0,+-type amino acid transporter 1
   Alanine [cytosol] → Alanine [mitochondrion] Closed in the default model.

71. Ala diffusion
   Alanine [cytosol] ⇌ Alanine [peroxisome]

72. Arg exporter
   Arginine [chloroplast] → Arginine [cytosol] Closed in the default model.

73. B0,+-type amino acid transporter 1
   Arginine [cytosol] → Arginine [mitochondrion] Closed in the default model.

74. Basic amino acid carriers
   Arginine [cytosol] + Histidine [mitochondrion] → Arginine [mitochondrion] + Histidine [cytosol] Closed in the default model.

75. His diffusion
   Histidine [cytosol] → Histidine [peroxisome] Closed in the default model.

76. His importer
   Histidine [cytosol] → Histidine [mitochondrion] Closed in the default model.

77. Basic amino acid carriers
   Arginine [cytosol] + Lysine [mitochondrion] → Arginine [mitochondrion] + Lysine [cytosol] Closed in the default model.

78. B0,+-type amino acid transporter 1
   Lysine [cytosol] → Lysine [mitochondrion] Closed in the default model.

79. Lys diffusion
   Lysine [cytosol] → Lysine [peroxisome] Closed in the default model.

80. Arg diffusion
   Arginine [cytosol] → Arginine [peroxisome] Closed in the default model.

81. Asn importer
   Asparagine [cytosol] → H+, proton [chloroplast] + Asparagine [chloroplast] Closed in the default model.

82. PRPP exporter
   5-Phosphoribosyl 1-pyrophosphate [chloroplast] + H+, proton [chloroplast] → 5-Phosphoribosyl 1-pyrophosphate [cytosol]

83. Asn importer
   Asparagine [cytosol] → Asparagine [mitochondrion] Closed in the default model.

84. His exporter
   Histidine [chloroplast] → Histidine [cytosol] Closed in the default model.

85. Ile exporter
   Isoleucine [chloroplast] → Isoleucine [cytosol] Closed in the default model.

86. Ile diffusion
   Isoleucine [cytosol] → Isoleucine [peroxisome] Closed in the default model.

87. Ile importer
   Isoleucine [cytosol] → Isoleucine [mitochondrion] Closed in the default model.

88. Leu exporter
   Leucine [chloroplast] → Leucine [cytosol] Closed in the default model.

89. Leu diffusion
   Leucine [cytosol] → Leucine [peroxisome] Closed in the default model.

90. Leu importer
   Leucine [cytosol] → Leucine [mitochondrion] Closed in the default model.

91. Lys exporter
   Lysine [chloroplast] → Lysine [cytosol] Closed in the default model.

92. Met importer
   Methionine [cytosol] → Methionine [chloroplast] Closed in the default model.

93. Met importer
   Methionine [cytosol] → Methionine [mitochondrion] Closed in the default model.

94. Phe exporter
   Phenylalanine [chloroplast] → Phenylalanine [cytosol] Closed in the default model.

95. Phe diffusion
   Phenylalanine [cytosol] → Phenylalanine [peroxisome] Closed in the default model.

96. Phe importer
   Phenylalanine [cytosol] → Phenylalanine [mitochondrion] Closed in the default model.

97. Pro importer
   Proline [cytosol] → Proline [chloroplast] Closed in the default model.

98. Ser exporter
   Serine [chloroplast] → Serine [cytosol]

99. Ser diffusion
   Serine [cytosol] → Serine [peroxisome] Closed in the default model.

100. Ser importer
   Serine [cytosol] → Serine [mitochondrion]

101. Gly/Ser shuffle
   Glycine [cytosol] + Serine [mitochondrion] → Glycine [mitochondrion] + Serine [cytosol]

102. Thr exporter
   Threonine [chloroplast] → Threonine [cytosol]

103. Thr diffusion
   Threonine [cytosol] → Threonine [peroxisome] Closed in the default model.

104. Thr importer
   Threonine [cytosol] → Threonine [mitochondrion] Closed in the default model.

105. Trp exporter
   Tryptophan [chloroplast] → Tryptophan [cytosol] Closed in the default model.

106. Trp diffusion
   Tryptophan [cytosol] → Tryptophan [peroxisome] Closed in the default model.

107. Trp importer
   Tryptophan [cytosol] → Tryptophan [mitochondrion] Closed in the default model.

108. Tyr exporter
   Tyrosine [chloroplast] → Tyrosine [cytosol] Closed in the default model.

109. Tyr diffusion
   Tyrosine [cytosol] → Tyrosine [peroxisome] Closed in the default model.

110. Tyr importer
   Tyrosine [cytosol] → Tyrosine [mitochondrion] Closed in the default model.

111. Val exporter
   Valine [chloroplast] → Valine [cytosol] Closed in the default model.

112. Val diffusion
   Valine [cytosol] → Valine [peroxisome] Closed in the default model.

113. Val importer
   Valine [cytosol] → Valine [mitochondrion] Closed in the default model.

114. Dicarboxylate carrier
   Orthophosphate [mitochondrion] + Malate [cytosol] → Orthophosphate [cytosol] + Malate [mitochondrion] Closed in the default model.

115. Dicarboxylate transporter
   alpha-Ketoglutarate, 2-Oxoglutarate [cytosol] + Malate [chloroplast] → alpha-Ketoglutarate, 2-Oxoglutarate [chloroplast] + Malate [cytosol] Closed in the default model.

116. Dicarboxylate transporter
   Glutamate [chloroplast] + Malate [cytosol] → Malate [chloroplast] + Glutamate [cytosol] Closed in the default model.

117. B0,+-type amino acid transporter 1
   Glutamate [cytosol] → Glutamate [mitochondrion] Closed in the default model.

118. Pro/Glu antiporter
   Proline [cytosol] + Glutamate [mitochondrion] → Glutamate [cytosol] + Proline [mitochondrion] Closed in the default model.

119. Glu diffusion
   Glutamate [cytosol] → Glutamate [peroxisome] Closed in the default model.

120. Glu importer
   Glutamate [cytosol] → Glutamate [chloroplast]

121. Di-/ri-carboxylate carrier
   Citrate [mitochondrion] + Malate [cytosol] → Malate [mitochondrion] + Citrate [cytosol] Closed in the default model.

122. Di-/ri-carboxylate carrier
   cis-Aconitate [mitochondrion] + Malate [cytosol] → Malate [mitochondrion] + cis-Aconitate [cytosol] Closed in the default model.

123. Mal diffusion
   Malate [cytosol] → Malate [peroxisome] Closed in the default model.